AGORA2 Escherichia coli KTE214: Pyrimidine catabolism
Organism: Escherichia coli KTE214
16 reactions and 22 genes.

1. ATP:2-deoxy-5-hydroxymethylcytidine-5-diphosphate phosphotransferase
   2-Deoxy-5-hydroxymethylcytidine-5-diphosphate + ATP <=> 2-Deoxy-5-hydroxymethylcytidine-5-triphosphate + ADP  (cytosol)
   Genes: WP_000963841.1

2. Cytosine Deaminase, EC 3.5.4.1
   cytosine + H2O + H+ => Ammonium + uracil  (cytosol)
   Genes: A173_RS18025 or WP_001443227.1

3. Pyrimidine-Nucleoside Phosphorylase (Uracil), EC 2.4.2.2, 2.4.2.3
   phosphate + Uridine <=> alpha-D-Ribose 1-phosphate + uracil  (cytosol)
   Genes: A173_RS23490 or WP_000045178.1

4. dCTP aminohydrolase (dUMP-forming)
   dCTP + 2 H2O => dUMP + Ammonium + Diphosphate  (cytosol)
   Genes: WP_000553553.1 or A173_RS08230

5. 5-Nucleotidase (dUMP), EC 3.1.3.5, 3.1.3.89
   dUMP + H2O => Deoxyuridine + phosphate  (cytosol)
   Genes: (A173_RS22925 or A173_RS17420 or A173_RS22930 or A173_RS22915) or A173_RS05645

6. Dihydropyrimidinase (5, 6-Dihydrouracil), EC 3.5.2.2
   5,6-dihydrouracil + H2O => N-carbamoyl-beta-alaninate + H+  (cytosol)
   Genes: A173_RS09185 or A173_RS21425

7. Dihydropyrimidinase (Dihydrothymine), EC 3.5.2.2
   5,6-dihydrothymine + H2O => 3-Ureidoisobutyrate + H+  (cytosol)
   Genes: A173_RS09185 or A173_RS21425

8. DUTP Diphosphatase, EC 3.6.1.-, 3.6.1.23, 3.6.1.9
   dUTP + H2O => dUMP + H+ + Diphosphate  (cytosol)
   Genes: (A173_RS00700 or WP_000976070.1) or (WP_001305111.1 or A173_RS03560 or WP_000892317.1)

9. 5-Methylcytosine aminohydrolase, EC 3.5.4.1
   5-Methylcytosine + H2O + H+ => Ammonium + Thymine  (cytosol)
   Genes: WP_001443227.1 or A173_RS18025

10. Thymidine Phosphorylase, EC 2.4.2.2, 2.4.2.4
   phosphate + Thymidine <=> 2-Deoxy-D-ribose 1-phosphate + Thymine  (cytosol)
   Genes: WP_000477811.1 or A173_RS20050

11. 5-Nucleotidase (UMP), EC 3.1.3.5
   H2O + UMP => phosphate + Uridine  (cytosol)
   Genes: A173_RS22930 or A173_RS22925 or A173_RS17420 or A173_RS22915

12. 5-Nucleotidase (dCMP), EC 3.1.3.5, 3.1.3.89
   dCMP + H2O => Deoxycytidine + phosphate  (cytosol)
   Genes: A173_RS22915 or A173_RS22930 or A173_RS17420 or A173_RS22925

13. Deoxycytidine Deaminase, EC 3.5.4.5
   Deoxycytidine + H2O + H+ => Deoxyuridine + Ammonium  (cytosol)
   Genes: (A173_RS08230 or WP_000553553.1) or A173_RS17210

14. 5-Nucleotidase (CMP), EC 3.1.3.5, 3.1.3.91
   CMP + H2O => Cytidine + phosphate  (cytosol)
   Genes: A173_RS22930 or A173_RS22925 or A173_RS17420 or A173_RS22915

15. Cytidine Deaminase, EC 3.5.4.5
   Cytidine + H2O + H+ => Ammonium + Uridine  (cytosol)
   Genes: (WP_000553553.1 or A173_RS08230) or A173_RS17210

16. 5-Nucleotidase (dTMP), EC 3.1.3.35, 3.1.3.5, 3.1.3.89
   dTMP + H2O => phosphate + Thymidine  (cytosol)
   Genes: A173_RS22915 or A173_RS22930 or A173_RS17420 or A173_RS22925